One subsystem of iRC1080 (opencobra/m_model_collection), a genome-scale metabolic model of an organism or community that the file does not name: 5 reactions and 15 genes.
The model file names no subsystems; reactions are grouped by the subsystem or pathway that their identifiers have in BiGG, VMH, KEGG or MetaCyc, so a group may be only a fragment of its pathway.

1. sulfite oxidase, EC 1.8.3.1
   H2O + O2 + HSO3- => H+ + Sulfate + Hydrogen peroxide  (cytosol)
   Genes: CRv4_Au5.s3.g11341.t1 [CRv4_Au5_DOT_s3_DOT_g11341_DOT_t1]

2. sulfite oxidase, mitochondria, EC 1.8.3.1
   HSO3- + O2 + H2O => Hydrogen peroxide + H+ + Sulfate  (mitochondria)
   Genes: CRv4_Au5.s3.g11341.t1 [CRv4_Au5_DOT_s3_DOT_g11341_DOT_t1]

3. Thiosulfate formation, spontaneous
   HSO3- + Sulfur <=> Thiosulfate + H+  (extra-organism)

4. aryl-sulfate sulfohydrolase
   H2O + Aryl sulfate => 2 H+ + Sulfate + Phenol  (cytosol)
   Genes: CRv4_Au5.s16.g6482.t1 [CRv4_Au5_DOT_s16_DOT_g6482_DOT_t1] or CRv4_Au5.s16.g6481.t1 [CRv4_Au5_DOT_s16_DOT_g6481_DOT_t1] or CRv4_Au5.s10.g252.t1 [CRv4_Au5_DOT_s10_DOT_g252_DOT_t1] or CRv4_Au5.s1.g1214.t1 [CRv4_Au5_DOT_s1_DOT_g1214_DOT_t1] or CRv4_Au5.s10.g284.t1 [CRv4_Au5_DOT_s10_DOT_g284_DOT_t1] or CRv4_Au5.s1.g1215.t1 [CRv4_Au5_DOT_s1_DOT_g1215_DOT_t1] or CRv4_Au5.s4.g11800.t1 [CRv4_Au5_DOT_s4_DOT_g11800_DOT_t1] or CRv4_Au5.s4.g11810.t1 [CRv4_Au5_DOT_s4_DOT_g11810_DOT_t1] or CRv4_Au5.s4.g11811.t1 [CRv4_Au5_DOT_s4_DOT_g11811_DOT_t1] or CRv4_Au5.s5.g12141.t1 [CRv4_Au5_DOT_s5_DOT_g12141_DOT_t1] or CRv4_Au5.s5.g12144.t1 [CRv4_Au5_DOT_s5_DOT_g12144_DOT_t1] or CRv4_Au5.s6.g13273.t1 [CRv4_Au5_DOT_s6_DOT_g13273_DOT_t1] or CRv4_Au5.s7.g14008.t1 [CRv4_Au5_DOT_s7_DOT_g14008_DOT_t1]

5. 3'-Phosphoadenylylsulfate:phenol sulfotransferase
   3'-Phosphoadenylyl sulfate + Phenol <=> Adenosine 3',5'-bisphosphate + Aryl sulfate  (cytosol)
   Genes: CRv4_Au5.s2.g9591.t1 [CRv4_Au5_DOT_s2_DOT_g9591_DOT_t1]

Genes: CRv4_Au5.s16.g6482.t1, CRv4_Au5.s16.g6481.t1, CRv4_Au5.s10.g252.t1, CRv4_Au5.s1.g1214.t1, CRv4_Au5.s10.g284.t1, CRv4_Au5.s1.g1215.t1, CRv4_Au5.s4.g11800.t1, CRv4_Au5.s4.g11810.t1, CRv4_Au5.s4.g11811.t1, CRv4_Au5.s5.g12141.t1, CRv4_Au5.s5.g12144.t1, CRv4_Au5.s6.g13273.t1, CRv4_Au5.s7.g14008.t1, CRv4_Au5.s2.g9591.t1, CRv4_Au5.s3.g11341.t1

Subsystem: Sulfur metabolism